Lactobacillus plantarum 2165 (Tjmoutinho/Lactobacillus), a genome-scale metabolic model of Lactiplantibacillus plantarum 2165: subsystems with one or two reactions
The model file names no subsystems; reactions are grouped by the subsystem or pathway that their identifiers have in BiGG, VMH, KEGG or MetaCyc, so a group may be only a fragment of its pathway.

Limonene and pinene degradation
1. trans-2-Methyl-5-isopropylhexa-2,5-dienal dehydrogenase, EC 1.2.1.-
   H2O + NAD + trans-2-Methyl-5-isopropylhexa-2,5-dienal <-> NADH + 2 H+ + trans-2-Methyl-5-isopropylhexa-2,5-dienoic acid  (cytosol)
   Genes: 1385855_._3_._peg_._2742
2. cis-2-Methyl-5-isopropylhexa-2,5-dienal dehydrogenase, EC 1.2.1.-
   H2O + NAD + cis-2-Methyl-5-isopropylhexa-2,5-dienal <-> NADH + 2 H+ + cis-2-Methyl-5-isopropylhexa-2,5-dienoic acid  (cytosol)
   Genes: 1385855_._3_._peg_._2742

S-adenosyl-L-methionine cycle I
1. S-ribosylhomocysteine lyase, EC 4.4.1.21
   S-Ribosylhomocysteine -> Homocysteine + 4-5-dihydroxy-2-3-pentanedione  (cytosol)
   Genes: 1385855_._3_._peg_._2193

superpathway of purines degradation in plants
1. Guanosine aminohydrolase, EC 3.5.4.15
   H2O + H+ + Guanosine <-> NH3 + Xanthosine  (cytosol)
   Genes: 1385855_._3_._peg_._2758 or 1385855_._3_._peg_._814

homospermidine biosynthesis
1. Spermidine:putrescine 4-aminobutyltransferase (propane-1,3-diamine-forming), EC 2.5.1.44, 2.5.1.45
   Putrescine + Spermidine <-> 1,3-Propanediamine + Homospermidine  (cytosol)
   Genes: 1385855_._3_._peg_._607

(aminomethyl)phosphonate degradation
1. diphosphate phosphohydrolase, EC 3.6.1.1
   H2O + PPi -> 2 Phosphate + H+  (cytosol)
   Genes: 1385855_._3_._peg_._3249

Tropane, piperidine and pyridine alkaloid biosynthesis
1. Putrescine:putrescine 4-aminobutyltransferase (ammonia-forming), EC 2.5.1.44
   2 Putrescine <-> NH3 + Homospermidine  (cytosol)
   Genes: 1385855_._3_._peg_._607

Ascorbate and aldarate metabolism
1. galactarate hydro-lyase (5-dehydro-4-deoxy-D-glucarate-forming), EC 4.2.1.42
   D-Mucic acid -> H2O + 5-Dehydro-4-deoxy-D-glucarate  (cytosol)
   Genes: 1385855_._3_._peg_._2958
2. rxn07493, EC 2.7.7.-, 2.7.7.69
   Phosphate + H+ + GDP-L-galactose <-> GDP + L-Galactose 1-phosphate  (cytosol)
   Genes: 1385855_._3_._peg_._472

2-deoxy-D-glucose 6-phosphate degradation
1. 2-deoxy-D-gluconate 3-dehydrogenase, EC 1.1.1.125
   NAD + 2-Deoxy-D-gluconate <-> NADH + H+ + 3-Dehydro-2-deoxy-D-gluconate  (cytosol)
   Genes: 1385855_._3_._peg_._1262

Inositol phosphate metabolism
1. 1D-myo-Inositol 1-phosphate phosphohydrolase, EC 3.1.3.25
   H2O + Inositol 1-phosphate -> Phosphate + L-Inositol  (cytosol)
   Genes: 1385855_._3_._peg_._1404
2. 1D-myo-Inositol 4-phosphate phosphohydrolase, EC 3.1.3.25
   H2O + Inositol 4-phosphate -> Phosphate + L-Inositol  (cytosol)
   Genes: 1385855_._3_._peg_._1404

pyruvate fermentation to opines
1. N-(D-1-carboxyethyl)-beta-alanine:NAD+ oxidoreductase (beta-alanine-forming), EC 1.5.1.26
   H2O + NAD + beta-Alanopine <-> NADH + Pyruvate + H+ + beta-Alanine  (cytosol)
   Genes: 1385855_._3_._peg_._476

L-proline biosynthesis II (from arginine)
1. L-Citrulline N5-carbamoyldihydrolase, EC 3.5.1.20
   H2O + 2 H+ + Citrulline <-> CO2 + NH3 + Ornithine  (cytosol)
   Genes: 1385855_._3_._peg_._1128 or 1385855_._3_._peg_._1872 or 1385855_._3_._peg_._2741 or 1385855_._3_._peg_._3047

poly(ribitol phosphate) wall teichoic acid biosynthesis I (B. subtilis)
1. UDP-N-acetyl-D-mannosamine:N-acetyl-beta-D-glucosaminyldiphosphoundecaprenol beta-1,4-N-acetylmannosaminyltransferase, EC 2.4.1.187
   UDP-N-acetyl-D-mannosamine + Undecaprenyl diphospho N-acetyl-glucosamine <-> UDP + N-Acetyl-beta-D-mannosaminyl-1,4-N-acetyl-D- glucosaminyldiphosphoundecaprenol  (cytosol)
   Genes: 1385855_._3_._peg_._1986

fructan biosynthesis
1. sucrose:sucrose 1'-beta-D-fructosyltransferase, EC 2.4.1.99
   2 Sucrose <-> D-Glucose + 1F-beta-D-Fructosylsucrose  (cytosol)
   Genes: 1385855_._3_._peg_._1437 or 1385855_._3_._peg_._1987

glycerol degradation I
1. glycerol transport in/out via diffusion reversible
   Glycerol [cytosol] <-> Glycerol [extracellular]
   Genes: 1385855_._3_._peg_._1164 or 1385855_._3_._peg_._2901 or 1385855_._3_._peg_._2940 or 1385855_._3_._peg_._702 or 1385855_._3_._peg_._842 or 1385855_._3_._peg_._843

citrate lyase activation
1. ATP:3'-dephospho-CoA 5-triphosphoribosyltransferase, EC 2.4.2.52, 2.7.8.25
   ATP + Dephospho-CoA <-> Adenine + 2'-(5''-triphosphoribosyl)-3'-dephospho-CoA  (cytosol)
   Genes: 1385855_._3_._peg_._627

Clavulanic acid biosynthesis
1. rxn03762, EC 2.5.1.66
   L-Arginine + Glyceraldehyde3-phosphate <-> Phosphate + H+ + L-N2-(2-Carboxyethyl)arginine  (cytosol)
   Genes: 1385855_._3_._peg_._1924 or 1385855_._3_._peg_._261

Synthesis and degradation of ketone bodies
1. acetyl-CoA:acetoacetyl-CoA C-acetyltransferase (thioester-hydrolysing, carboxymethyl-forming), EC 2.3.3.10, 4.1.3.5
   H2O + Acetyl-CoA + Acetoacetyl-CoA -> CoA + H+ + HMG-CoA  (cytosol)
   Genes: 1385855_._3_._peg_._3289

Arachidonic acid metabolism
1. Glutathione: 15-HPETE oxidoreductase, EC 1.11.1.9
   2 GSH + 15(S)-HPETE <-> H2O + Oxidized glutathione + 15(S)-HETE  (cytosol)
   Genes: 1385855_._3_._peg_._2791
2. Glutathione: 5-HPETE oxidoreductase, EC 1.11.1.9
   2 GSH + 5(S)-HPETE <-> H2O + Oxidized glutathione + 5-HETE  (cytosol)
   Genes: 1385855_._3_._peg_._2791

Ether lipid metabolism
1. rxn07261, EC 2.7.8.1
   CMP + 2 H+ + Plasmenylethanolamine <-> CDPethanolamine + 1-Alkenyl-2-acylglycerol  (cytosol)
   Genes: 1385855_._3_._peg_._2855
2. CDPethanolamine:1-alkyl-2-acylglycerol ethanolaminephosphotransferase, EC 2.7.8.1
   CDPethanolamine + 1-Alkyl-2-acylglycerol <-> CMP + 2 H+ + 1-Alkyl-2-acylglycerophosphoethanolamine  (cytosol)
   Genes: 1385855_._3_._peg_._2855

Lipoic acid metabolism
1. ATP:lipoate adenylyltransferase, EC 2.7.7.63
   ATP + Lipoate <-> PPi + Lipoyl-AMP  (cytosol)
   Genes: 1385855_._3_._peg_._1174 or 1385855_._3_._peg_._785

succinoglycan biosynthesis
1. UDP galactose:undecaprenyl-phosphate galactose phosphotransferase, EC 2.7.8.6
   UDP-galactose + Undecaprenylphosphate <-> UMP + alpha-D-Galactosyl-diphosphoundecaprenol  (cytosol)
   Genes: 1385855_._3_._peg_._2872 or 1385855_._3_._peg_._2873 or 1385855_._3_._peg_._484 or 1385855_._3_._peg_._502

Polycyclic aromatic hydrocarbon degradation
1. rxn03921, EC 1.2.1.-
   H2O + NAD + 1-Hydroxy-2-naphthaldehyde <-> NADH + 2 H+ + 1-Hydroxy-2-naphthoate  (cytosol)
   Genes: 1385855_._3_._peg_._2742
2. 2-formylbenzoate:NAD+ oxidoreductase, EC 1.2.1.78
   H2O + NAD + o-Formylbenzoic acid <-> NADH + 2 H+ + Phthalate  (cytosol)
   Genes: 1385855_._3_._peg_._2742

Chloroalkane and chloroalkene degradation
1. trans-3-Chloro-2-propene-1-ol:NAD+ oxidoreductase, EC 1.1.1.1
   NAD + trans-3-Chloro-2-propene-1-ol <-> NADH + H+ + 3-Chloroallyl aldehyde  (cytosol)
   Genes: 1385855_._3_._peg_._1306 or 1385855_._3_._peg_._1869 or 1385855_._3_._peg_._2301 or 1385855_._3_._peg_._235 or 1385855_._3_._peg_._2536 or 1385855_._3_._peg_._2537
2. cis-3-Chloro-2-propene-1-ol:NAD+ oxidoreductase, EC 1.1.1.1
   NAD + cis-3-Chloro-2-propene-1-ol <-> NADH + H+ + cis-3-Chloroallyl aldehyde  (cytosol)
   Genes: 1385855_._3_._peg_._1306 or 1385855_._3_._peg_._1869 or 1385855_._3_._peg_._2301 or 1385855_._3_._peg_._235 or 1385855_._3_._peg_._2536 or 1385855_._3_._peg_._2537

Flavone and flavonol biosynthesis
1. S-Adenosyl-L-methionine:5,7,4'-trihydroxyflavone 4'-O-methyltransferase, EC 2.1.1.75
   S-Adenosyl-L-methionine + Apigenin <-> S-Adenosyl-homocysteine + H+ + Acacetin  (cytosol)
   Genes: 1385855_._3_._peg_._386 or 1385855_._3_._peg_._743

Butanoate metabolism
1. (R)-Acetoin racemase, EC 5.1.2.4
   ACTN <-> (S)-Acetoin  (cytosol)
   Genes: 1385855_._3_._peg_._1702 or 1385855_._3_._peg_._3042

rubber biosynthesis
1. Farnesyl diphosphate:Isopentenyl diphosphate farnesyl cistransferase, EC 2.5.1.-
   Isopentenyldiphosphate + Farnesyldiphosphate -> PPi + H+ + trans,trans,cis-Geranylgeranyl diphosphate  (cytosol)
   Genes: 1385855_._3_._peg_._967

Nitrogen metabolism
1. nitrite:NADP+ oxidoreductase, EC 1.7.1.2, 1.7.1.3
   H2O + NADP + Nitrite <-> NADPH + H+ + Nitrate  (cytosol)
   Genes: 1385855_._3_._peg_._1452

sophoraflavanone G biosynthesis
1. dimethylallyl-diphosphate:leachianone-G 2''-dimethylallyltransferase, EC 2.5.1.71
   DMAPP + Leachianone G <-> PPi + H+ + Sophoraflavanone G  (cytosol)
   Genes: 1385855_._3_._peg_._421

galactitol degradation
1. galactitol-1-phosphate:NAD+ oxidoreductase, EC 1.1.1.251
   NAD + Galactitol 1-phosphate <-> NADH + L-Tagatose 6-phosphate  (cytosol)
   Genes: 1385855_._3_._peg_._3036

glycerol degradation V
1. Phosphoenolpyruvate:glycerone phosphotransferase, EC 2.7.1.121
   Phosphoenolpyruvate + Glycerone <-> Pyruvate + Glycerone-phosphate  (cytosol)
   Genes: 1385855_._3_._peg_._701 or 1385855_._3_._peg_._701 or 1385855_._3_._peg_._700 or (1385855_._3_._peg_._697 or 1385855_._3_._peg_._698 or 1385855_._3_._peg_._699)

Fatty Acid Degradation
1. primary_alcohol:NAD+ oxidoreductase, EC 1.1.1.1, 1.1.1.71
   NAD + 1-Alcohol <-> NADH + H+ + RCHO  (cytosol)
   Genes: 1385855_._3_._peg_._1306 or 1385855_._3_._peg_._1869 or 1385855_._3_._peg_._2301 or 1385855_._3_._peg_._235 or 1385855_._3_._peg_._2536 or 1385855_._3_._peg_._2537
2. Acetyl-CoA:acetyl-CoA C-acetyltransferase, EC 2.3.1.9
   2 Acetyl-CoA -> CoA + Acetoacetyl-CoA  (cytosol)

heterolactic fermentation
1. rxn11040, EC 1.1.1.343, 1.1.1.44
   NAD + 6-Phospho-D-gluconate <-> NADH + CO2 + D-Ribulose5-phosphate  (cytosol)
   Genes: 1385855_._3_._peg_._3358 or 1385855_._3_._peg_._456

ATP biosynthesis
1. F(1)-ATPase, EC 3.6.3.14, 7.1.2.2
   ADP [cytosol] + Phosphate [cytosol] + 4 H+ [extracellular] <-> H2O [cytosol] + ATP [cytosol] + 3 H+ [cytosol]
   Genes: (1385855_._3_._peg_._263 or 1385855_._3_._peg_._264) and 1385855_._3_._peg_._262 and 1385855_._3_._peg_._265 and 1385855_._3_._peg_._266

D-Alanine metabolism
1. alanine racemase, EC 5.1.1.1
   L-Alanine <-> D-Alanine  (cytosol)
   Genes: 1385855_._3_._peg_._1764 or 1385855_._3_._peg_._3310
2. D-AlanineD-Alanine ligase (ADP-forming), EC 6.3.2.4
   ATP + 2 D-Alanine -> ADP + Phosphate + H+ + Ala-Ala  (cytosol)

Citrate cycle (TCA cycle)
1. (S)-malate hydro-lyase (fumarate-forming), EC 4.2.1.2
   L-Malate <-> H2O + Fumarate  (cytosol)
   Genes: 1385855_._3_._peg_._3152

Lipopolysaccharide biosynthesis
1. CTP:3-deoxy-D-manno-octulosonate cytidylyltransferase, EC 2.7.7.38
   CTP + KDO -> PPi + H+ + CMP-KDO  (cytosol)
   Genes: 1385855_._3_._peg_._968

superpathway of methylglyoxal degradation
1. D-lactate dehydrogenase, EC 1.1.-.-, 1.1.2.4, 1.1.5.-
   D-Lactate + Ubiquinone-8 -> Pyruvate + Ubiquinol-8  (cytosol)
   Genes: 1385855_._3_._peg_._3297 or 1385855_._3_._peg_._38

aerobic respiration I (cytochrome c)
1. dihydronicotinamide adenine dinucleotide-coenzyme Q reductase, EC 1.6.5.2, 1.6.5.3, 1.6.5.9
   NADH + H+ + Ubiquinone-8 -> NAD + Ubiquinol-8  (cytosol)
   Genes: 1385855_._3_._peg_._1851

dibenzothiophene desulfurization
1. 2'-hydroxybiphenyl-2-sulfinate sulfohydrolase, EC 3.13.1.3
   H2O + 2'-Hydroxybiphenyl-2-sulfinate <-> Sulfite + 2-Biphenylol  (cytosol)
   Genes: 1385855_._3_._peg_._2815 or 1385855_._3_._peg_._2819 or 1385855_._3_._peg_._639

lactose degradation II
1. 3-Ketolactose galactohydrolase, EC 3.2.1.23
   H2O + 3-Ketolactose <-> beta-D-Glucose + 3-Keto-beta-D-galactose  (cytosol)
   Genes: 1385855_._3_._peg_._2717

Carotenoid biosynthesis
1. violaxanthin-neoxanthin isomerase (epoxide-opening), EC 5.3.99.9
   Violaxanthin <-> Neoxanthin  (cytosol)
   Genes: 1385855_._3_._peg_._2016 or 1385855_._3_._peg_._250
2. violaxanthin-neoxanthin isomerase (epoxide-opening), EC 5.3.99.9
   9'-cis-Neoxanthin <-> 9-cis-Violaxanthin  (cytosol)
   Genes: 1385855_._3_._peg_._2016 or 1385855_._3_._peg_._250

Cyanoamino acid metabolism
1. (Z)-phenylacetaldehyde-oxime hydro-lyase, EC 4.99.1.7
   (Z)-Phenylacetaldehyde oxime <-> H2O + Benzyl cyanide  (cytosol)
   Genes: 1385855_._3_._peg_._1764

ophiobolin F biosynthesis
1. geranylgeranyl-diphosphate:isopentenyl-diphosphate transtransferase, EC 2.5.1.81
   Isopentenyldiphosphate + Geranylgeranyl diphosphate -> PPi + H+ + pendp  (cytosol)
   Genes: (1385855_._3_._peg_._1593 or 1385855_._3_._peg_._2503) or 1385855_._3_._peg_._1592

Metabolism of xenobiotics by cytochrome P450
1. Trichloroethanol:NAD+ oxidoreductase, EC 1.1.1.1
   NADH + H+ + Chloral hydrate <-> H2O + NAD + Trichloroethanol  (cytosol)
   Genes: 1385855_._3_._peg_._1306 or 1385855_._3_._peg_._1869 or 1385855_._3_._peg_._2301 or 1385855_._3_._peg_._235 or 1385855_._3_._peg_._2536 or 1385855_._3_._peg_._2537

Glycosphingolipid biosynthesis - ganglio series
1. CMP-N-acetylneuraminate:alpha-N-acetylneuraminyl-2,3-beta-D-galactoside alpha-2,8-N-acetylneuraminyltransferase, EC 2.4.99.8
   CMP-N-acetylneuraminate + GM3 <-> CMP + H+ + GD3  (cytosol)
   Genes: 1385855_._3_._peg_._1680
2. D-Galactosyl-N-acetyl-D-galactosaminyl-(N-acetylneuraminyl)-D- galactosyl-D-glucosylceramide galactohydrolase, EC 3.2.1.23
   H2O + GM1 <-> Galactose + GM2  (cytosol)
   Genes: 1385855_._3_._peg_._2717

Benzoate degradation
1. 4-Carboxymuconolactone carboxy-lyase, EC 4.1.1.44
   H+ + 4-Carboxymuconolactone -> CO2 + 3-oxoadipate-enol-lactone  (cytosol)
   Genes: 1385855_._3_._peg_._3060
2. 4-hydroxybenzoate,NADPH:oxygen oxidoreductase (1-hydroxylating, decarboxylating), EC 1.14.13.64
   H2O + NADP + CO2 + Quinol -> NADPH + O2 + 2 H+ + 4-Hydroxybenzoate  (cytosol)

L-methionine salvage from L-homocysteine
1. S-methylmethionine homocysteine transmethylase, EC 2.1.1.10
   Homocysteine + S-Methyl-L-methionine <-> 2 L-Methionine + H+  (cytosol)
   Genes: 1385855_._3_._peg_._2516

Zeatin biosynthesis
1. 2-Isopentenyl-diphosphate:ATP delta2-isopentenyltransferase, EC 2.5.1.-, 2.5.1.112
   ATP + DMAPP <-> PPi + H+ + Isopentenyl-ATP  (cytosol)
   Genes: 1385855_._3_._peg_._1470
2. 2-Isopentenyl-diphosphate:ADP delta2-isopentenyltransferase, EC 2.5.1.-, 2.5.1.112
   ADP + DMAPP <-> PPi + H+ + Isopentenyl-ADP  (cytosol)
   Genes: 1385855_._3_._peg_._1470

L-lysine biosynthesis V
1. rxn04658, EC 1.2.1.-
   NADPH + H+ + N2-Acetyl-L-aminoadipyl-delta-phosphate -> NADP + Phosphate + N2-Acetyl-L-aminoadipate semialdehyde  (cytosol)
   Genes: 1385855_._3_._peg_._2742

Sesquiterpenoid and triterpenoid biosynthesis
1. (2E,6E)-farnesyl-diphosphate lyase [(3E,6E)-alpha-farnesene-forming], EC 4.2.3.46
   Farnesyldiphosphate <-> PPi + H+ + alpha-Farnesene  (cytosol)
   Genes: 1385855_._3_._peg_._984

Drug metabolism - other enzymes
1. 5-fluorouridine monophosphate:diphosphate phospho-alpha-D-ribosyl-transferase, EC 2.4.2.10
   PRPP + 5-FU <-> PPi + 5-Fluorouridine monophosphate  (cytosol)
   Genes: 1385855_._3_._peg_._774
2. 5'-deoxy-5-fluorocytidine aminohydrolase, EC 3.5.4.5
   H2O + H+ + 5'-Deoxy-5-fluorocytidine <-> NH3 + Doxifluridine  (cytosol)
   Genes: 1385855_._3_._peg_._1677

Styrene degradation
1. AMID5, EC 3.5.1.4
   H2O + Acrylamide -> NH3 + Acrylate  (cytosol)
   Genes: 1385855_._3_._peg_._2544

C5-Branched dibasic acid metabolism
1. methyloxaloacetate carboxy-lyase (2-oxobutanoate-forming), EC 4.1.1.3
   CO2 + 2-Oxobutyrate <-> H+ + Methyloxaloacetate  (cytosol)
   Genes: 1385855_._3_._peg_._1775

Tyrosine metabolism
1. 4-Hydroxyphenylpyruvate:oxygen oxidoreductase (decarboxylating), EC 1.2.3.13
   O2 + 2 p-hydroxyphenylpyruvate <-> 2 CO2 + 2 4-Hydroxyphenylacetate  (cytosol)
   Genes: 1385855_._3_._peg_._16 or 1385855_._3_._peg_._19 or 1385855_._3_._peg_._3002 or 1385855_._3_._peg_._3004 or 1385855_._3_._peg_._603
2. 3,4-Dihydroxyphenylethyleneglycol:NAD+ oxidoreductase, EC 1.1.1.1
   NAD + 3,4-Dihydroxyphenylethyleneglycol <-> NADH + H+ + 3,4-Dihydroxymandelaldehyde  (cytosol)
   Genes: 1385855_._3_._peg_._1306 or 1385855_._3_._peg_._1869 or 1385855_._3_._peg_._2301 or 1385855_._3_._peg_._235 or 1385855_._3_._peg_._2536 or 1385855_._3_._peg_._2537

sedoheptulose bisphosphate bypass
1. ATP:Sedoheptulose 7-phosphate 1-phosphotransferase, EC 2.7.1.11
   ATP + Sedoheptulose7-phosphate <-> ADP + H+ + Sedoheptulose 1,7-bisphosphate  (cytosol)
   Genes: (1385855_._3_._peg_._2493 or 1385855_._3_._peg_._2494) or (1385855_._3_._peg_._1634 or 1385855_._3_._peg_._276)

pentose phosphate pathway (oxidative branch) I
1. D-glucose-6-phosphate:NADP+ 1-oxidoreductase, EC 1.1.1.363, 1.1.1.49
   NADP + D-glucose-6-phosphate <-> NADPH + H+ + 6-phospho-D-glucono-1-5-lactone  (cytosol)
   Genes: 1385855_._3_._peg_._1204

superpathway of pentose and pentitol degradation
1. D-Arabinonate hydro-lyase, EC 4.2.1.5
   D-Arabinonate <-> H2O + 2-Dehydro-3-deoxy-D-xylonate  (cytosol)
   Genes: 1385855_._3_._peg_._2769 or 1385855_._3_._peg_._677

superpathway of ergosterol biosynthesis I
1. Squalene synthase, EC 2.5.1.21
   NADP + 2 PPi + H+ + Supraene -> NADPH + 2 Farnesyldiphosphate  (cytosol)

L-isoleucine degradation I
1. (S)-3-methyl-2-oxopentanoate:NAD+ 2-oxidoreductase (CoA-methylbutanoylating), EC 1.2.1.-, 1.2.1.25
   NAD + CoA + 3MOP -> NADH + CO2 + 2-Methylbutyryl-CoA  (cytosol)

glycine betaine biosynthesis IV (from glycine)
1. S-adenosyl-L-methionine:N,N-dimethylglycine N-methyltransferase, EC 2.1.1.-, 2.1.1.157, 2.1.1.161
   S-Adenosyl-homocysteine + H+ + BET -> S-Adenosyl-L-methionine + Dimethylglycine  (cytosol)
2. S-adenosyl-L-methionine:sarcosine N-methyltransferase, EC 2.1.1.-, 2.1.1.156, 2.1.1.157
   S-Adenosyl-homocysteine + H+ + Dimethylglycine -> S-Adenosyl-L-methionine + Sarcosine  (cytosol)

enterobacterial common antigen biosynthesis
1. UDP-N-acetyl-D-glucosamine:undecaprenyl-phosphate N-acetyl-D-glucosamine phosphotransferase, EC 2.7.8.33
   UDP-N-acetylglucosamine + Undecaprenylphosphate -> UMP + Undecaprenyl diphospho N-acetyl-glucosamine  (cytosol)

L-leucine degradation I
1. 4-methyl-2-oxopentanoate:NAD+ oxidoreductase (CoA-mehtylpropanoylating), EC 1.2.1.25
   NAD + CoA + 4MOP -> NADH + CO2 + Isovaleryl-CoA  (cytosol)